Exchange/demand reactions in Homo sapiens (part 2 of 2)
Subsystem of Generic genome-scale metabolic model of Homo sapiens (QuantitativeBiology/ai-hackathon-humangem), a genome-scale metabolic model of Homo sapiens. It holds 1652 reactions.

Boundary reactions, extracellular, leaves the system: P-Cresol Sulfate; Indoxyl Sulfate; normetanephrine; 16alpha-hydroxyestrone; retinal; maltotetraose; L-Prolinylglycine; dihydrobiopterin; tetrahydrobiopterin; Alanyl-Arginyl-Cysteine; Alanyl-Arginyl-Glycine; Alanyl-Asparaginyl-Leucine; Alanyl-Glycyl-Lysine; Alanyl-Histidyl-Alanine; Alanyl-Lysine-Threonine; Arginyl-Alanyl-Alanine; Arginyl-Alanine-Phenylalanine; Arginyl-Alanyl-Threonine; Arginyl-Arginine; Arginyl-Arginyl-Lysine; Arginyl-Arginyl-Metheonine; Arginyl-Cystinyl-Glycine; Arginyl-Cystinyl-Serine; Arginyl-Glutamyl-Glutamate; Arginyl-Glutamyl-Proline; Arginyl-Glycyl-Glycine; Arginyl-Histidyl-Threonine; Arginyl-Leucyl-Phenylalanine; Arginyl-Lysyl-Aspartate; Arginyl-Phenylalanine-Arginine; Arginyl-Prolyl-Methionine; Arginyl-Prolyl-Threonine; Arginyl-Seryl-Serine; Arginyl-Tyrosyl-Valine; Arginyl-Valyl-Cysteine; Arginyl-Valyl-Tryptophan; Asparaginyl-Asparaginyl-Arginine; Asparaginyl-Cysteinyl-Cysteine; Asparaginyl-Methionyl-Proline; Asparaginyl-Phenylalanyl-Aspartate; Asparaginyl-Phenylalanyl-Cysteine; Asparaginyl-Tyrosyl-Glycine; Asparaginyl-Tyrosyl-Phenylalanine; Asparaginyl-Tyrosyl-Threonine; Aspartyl-Alanyl-Arginine; Aspartyl-Asparaginyl-Glutamate; Aspartyl-Glutamate; Aspartyl-Glutamyl-Proline; Aspartyl-Glutamyl-Tryptophan; Aspartyl-Histidyl-Cysteine; Aspartyl-Histidyl-Proline; Aspartyl-Lysyl-Glutamate; Aspartyl-Lysyl-Histidine; Aspartyl-Methionyl-Aspartate; Aspartyl-Prolyl-Lysine; Aspartyl-Valyl-Asparagine; Cystyl-Asparaginyl-Methionine; Cystyl-Aspartyl-Phenylalanine; Cystyl-Cysteine; Cystyl-Glutaminyl-Methionine; Cystyl-Glutamyl-Histidine; Cystyl-Glutamyl-Tryptophan; Cystyl-Leucyl-Threonine; Cystyl-Seryl-Methionine; Cystyl-Tyrosyl-Asparagine; Glutaminyl-Asparaginyl-Glutamine; Glutaminyl-Histidyl-Histidine; Glutaminyl-Histidyl-Lysine; Glutaminyl-Lysyl-Lysine; Glutaminyl-Lysyl-Tryptophan; Glutaminyl-Prolyl-Glutamate; Glutaminyl-Tryptophanyl-Glutamate; Glutaminyl-Tyrosyl-Leucine; Glutamyl-Arginyl-Leucine; Glutamyl-Asparaginyl-Leucine; Glutamyl-Glutamate; Glutamyl-Isoleucyl-Lysine; Glutamyl-Leucine; Glutamyl-Methionine; Glutamyl-Methioninyl-Histidine; Glutamyl-Threonine; Glutamyl-Threonyl-Lysine; Glutamyl-Tryptophanyl-Alanine; Glycyl-Histidyl-Asparagine; Glycyl-Histidyl-Lysine; Glycyl-Lysyl-Cysteine; Glycyl-Lysyl-Phenylalanine; Glycyl-Tyrosyl-Lysine; Glycyl-Valyl-Histidine; Histidyl-Arginyl-Cysteine; Histidyl-Arginyl-Serine; Histidyl-Aspartate; Histidyl-Cystyl-Cysteine; Histidyl-Glutaminyl-Alanine; Histidyl-Glutamate; Histidyl-Glutamyl-Glutamine; Histidyl-Glycyl-Lysine; Histidyl-Histidyl-Lysine; Histidyl-Lysyl-Alanine; Histidyl-Lysyl-Glutamate; Histidyl-Lysyl-Isoleucine; Histidyl-Lysyl-Threonine; Histidyl-Lysyl-Valine; Histidyl-Methionine; Histidyl-Methionyl-Glutamine; Histidyl-Phenylalanyl-Arginine; Histidyl-Prolyl-Lysine; Histidyl-Tryptophanyl-Histidine; Isoleucyl-Arginyl-Isoleucine; Isoleucyl-Asparaginyl-Histidine; Isolecyl-Aspartate; Isolecyl-Glutaminyl-Glutamate; Isolecyl-Glycyl-Arginine; Isolecyl-Prolyl-Lysine; Isolecyl-Seryl-Arginine; Isolecyl-Tryptophanyl-Tyrosine; Leucyl-Alanyl-Arginine; Leucyl-Asparaginyl-Aspartate; Leucyl-Aspartyl-Lysine; Leucyl-Leucyl-Tryptophan; Leucyl-Proline; Leucyl-Prolyl-Arginine; Leucyl-Seryl-Tryptophan; Leucyl-Tryptophan; Leucyl-Tryptophanyl-Arginine; Leucyl-Tyrosyl-Tyrosine; Leucyl-Valine; Lysyl-Arginyl-Leucine; Lysyl-Cysteinyl-Histidine; Lysyl-Glutaminyl-Phenylalanine; Lysyl-Glutamyl-Glutamate; Lysyl-Lysyl-Lysine; Lysyl-Phenylalanyl-Isoleucine; Lysyl-Tryptophanyl-Arginine; Lysyl-Tyrosyl-Isoleucine; Lysyl-Valyl-Phenylalanine; Lysyl-Valyl-Tryptophan; Methionyl-Arginyl-Leucine; Methionyl-Asparaginyl-Tyrosine; Methionyl-Glutaminyl-Tyrosine; Methionyl-Glycyl-Arginine; Methionyl-Histidyl-Lysine; Methionyl-Methionyl-Isoleucine; Methionyl-Phenylalanyl-Arginine; Methionyl-Tryptophanyl-Phenylalanine; Phenylalanyl-Asparaginyl-Methionine; Phenylalanyl-Aspartate; Phenylalanyl-Glutaminyl-Phenylalanine; Phenylalanyl-Leucine; Phenylalanyl-Leucyl-Aspartate.
Boundary reactions, extracellular, leaves the system: Phenylalanyl-Leucyl-Histidine; Phenylalanyl-Lysyl-Alanine; Phenylalanyl-Lysyl-Proline; Phenylalanyl-Phenylalanine; Phenylalanyl-Phenylalaninyl-Asparagine; Phenylalanyl-Phenylalaninyl-Threonine; Phenylalanyl-Prolyl-Arginine; Phenylalanyl-Seryl-Tryptophan; Phenylalanyl-Threonyl-Lysine; Phenylalanyl-Tryptophanyl-Leucine; Phenylalanyl-Tyrosine; Phenylalanyl-Tyrosinyl-Glutamine; Phenylalanyl-Tyrosinyl-Lysine; Prolyl-Arginyl-Aspartate; Prolyl-Arginyl-Cysteine; Prolyl-Asparaginyl-Cysteine; Prolyl-Cysteine; Prolyl-Glutaminyl-Proline; Prolyl-Glutamatsyl-Lysine; Prolyl-Histidine; Prolyl-Histidyl-Tyrosine; Prolyl-Leucyl-Arginine; Prolyl-Lysyl-Proline; Prolyl-Phenylalanine; Prolyl-Prolyl-Arginine; Prolyl-Prolyl-Proline; Prolyl-Tryptophanyl-Lysine; Prolyl-Tryptophanyl-Threonine; Prolyl-Valyl-Glutamine; Seryl-Arginyl-Alanine; Seryl-Arginyl-Tryptophan; Seryl-Cysteinyl-Arginine; Seryl-Glycyl-Glutamate; Seryl-Lysyl-Histidine; Seryl-Phenylalanyl-Lysine; Seryl-Tryptophanyl-Histidine; Threonyl-Arginyl-Tyrosine; Threonyl-Asparaginyl-Tyrosine; Threonyl-Glutaminyl-Glutamate; Threonyl-Glutaminyl-Tyrosine; Threonyl-Histidinyl-Histidine; Threonyl-Isoleucyl-Arginine; Threonyl-Methionyl-Arginine; Threonyl-Phenylalanyl-Arginine; Threonyl-Seryl-Arginine; Threonyl-Threonyl-Arginine; Threonyl-Tyrosyl-Methionine; Tryptophanyl-Alanyl-Proline; Tryptophanyl-Arginyl-Alanine; Tryptophanyl-Aspartyl-Aspartate; Tryptophanyl-Glutaminyl-Glutamine; Tryptophanyl-Glutamyl-Glycine; Tryptophanyl-Glutamyl-Leucine; Tryptophanyl-Glutamyl-Proline; Tryptophanyl-Glutamyl-Tyrosine; Tryptophanyl-Glycyl-Leucine; Tryptophanyl-Glycyl-Phenylalanine; Tryptophanyl-Glycyl-Valine; Tryptophanyl-Histidyl-Methionine; Tryptophanyl-Isoleucyl-Lysine; Tryptophanyl-Isoleucyl-Tryptophan; Tryptophanyl-Leucyl-Valine; Tryptophanyl-Lysine; Tryptophanyl-Methionyl-Arginine; Tryptophanyl-Methionyl-Valine; Tryptophanyl-Phenylalanine; Tryptophanyl-Prolyl-Glycine; Tryptophanyl-Prolyl-Leucine; Tryptophanyl-Prolyl-Valine; Tryptophanyl-Seryl-Tyrosine; Tryptophanyl-Threonyl-Glutamate; Tryptophanyl-Threonyl-Isoleucine; Tryptophanyl-Threonyl-Tyrosine; Tryptophanyl-Tyrosyl-Glutamine; Tryptophanyl-Tyrosyl-Tyrosine; Tryptophanyl-Valyl-Aspartate; Tyrosyl-Alanine; Tyrosyl-Alaninyl-Phenylalanine; Tyrosyl-Arginyl-Glutamate; Tyrosyl-Arginyl-Serine; Tyrosyl-Aspartyl-Arginine; Tyrosyl-Cysteinyl-Glycine; Tyrosyl-Cysteinyl-Threonine; Tyrosyl-Glutamate; Tyrosyl-Leucyl-Arginine; Tyrosyl-Phenylalanyl-Tyrosine; Tyrosyl-Threonine; Tyrosyl-Tryptophanyl-Phenylalanine; Tyrosyl-Tyrosine; Tyrosyl-Valyl-Methionine; Valyl-Arginyl-Glycine; Valyl-Histidyl-Asparagine; Valyl-Leucyl-Phenylalanine; Valyl-Lysyl-Tyrosine; Valyl-Phenylalanyl-Arginine; Valyl-Prolyl-Tryptophan; Valyl-Seryl-Arginine; Valyl-Tryptophanyl-Phenylalanine; Valyl-Tryptophanyl-Valine; Valyl-Valine; Tryptophanyl-Glycyl-Aspartate; SM pool; L-Homocystine; core 4; F1alpha; D-Galactosamine; glcnac-alpha-1,4-core 1; Menaquinone-10; Menaquinone-11; Menaquinone-7; Menaquinone-9; de-Fuc form of PA6 (wo peptide linkage); lipoamide; N-acetylgalactosamine; N-acetylneuraminate; creatine-phosphate; cis-aconitate; azelaic acid; phosphatidate-LD-TAG pool; O-methylhippurate; glycogenin G4G4; 3alpha,7alpha-dihydroxy-5beta-cholestanate; 3alpha,7alpha,12alpha-trihydroxy-5beta-cholestanate; 5beta-cholestane-3alpha,7alpha,26-triol; 7alpha-hydroxycholest-4-en-3-one; 7alpha,12alpha-dihydroxycholest-4-en-3-one; 7-Ketolithocholate; 2-oxobutyrate; Glutarate; D-gluconic acid; fumarate; Glycylleucine; Glycyl-Phenylalanine; Glycylproline; malate; PPi; indoleacetate; NH4+; galactitol; D-glucarate; glucuronate; maltohexaose; putrescine; spermidine; xanthine; 4-hydroxybenzoate; 3,4-dihydroxyphenylacetate; Menaquinone-8; Indole; Methanethiol.
Boundary reactions, extracellular, leaves the system: phenylpyruvate; tyramine; 2-hydroxyphenylacetate; lanosterol; vanillylmandelate; glyoxalate; 2-methylbutyrylglycine; 3-methylcrotonoylglycine; isovalerylglycine; N-Acetyl-Tyrosine; Succinylacetone; Vanil-Lactate; N-Acetylvanilalanine; 2-Hydroxy-3-Methyl-Valerate; 2-Hydroxy-Isovalerate; 2-Methyl-3-Hydroxy-Butyrate; 2-Methyl-3-Hydroxy-Valerate; 3-Hydroxy-3-Methyl-Glutarate; 3-Methyl-Glutaconate; 3-Methyl-Glutarate; Propionyl-Glycine; Mevalonate-Lactone; Tiglyl Glycine; 3-Hydroxy-Glutarate; Glutaconate; 3-Hydroxy-Adipate; 3-hydroxy-sebacic acid; 3-hydoxy-suberic acid; 5-hydroxyhexanoic acid; 7-Hydroxy-Octanoate; ethylmalonic acid; Hexanoyl-Glycine; Methyl-Succinate; Suberyl-Glycine; 4-Hydroxy-Butyrate; 2-Hydroxy-Isocaproate; (S)-2-hydroxyglutarate; 7Z,10Z-hexadecadienoic acid; (Z,Z,Z)-7,10,13-hexadecatrienoic acid; trans-delta-2-heptadecanoic acid; trans,cis,cis-2,11,14-eicosatrienoic acid; 5,8,11,14,17-eicosapentenoic acid; isobutyrylglycine; N-acetyl-L-cysteine; 4-coumarate; succinate semialdehyde; 15(R)-HEPE; ecgonine-methyl ester; 12-hydroxy-arachidonate; 18-hydroxy-arachidonate; squalene; 5-guanidino-2-oxopentanoate; 4-androstene-3,17-dione; dehydroepiandrosterone; 16alpha-hydroxydehydroepiandrosterone; 5alpha-androstane-3,17-dione; 5alpha-androstane-3alpha,17beta-diol; estrone; 2-hydroxyestrone; 2-hydroxyestradiol-17beta; 2-methoxyestrone; 2-methoxyestradiol-17beta; 21-hydroxyallopregnanolone; 11-deoxycortisol; 11-deoxycorticosterone; pregnenolone; allopregnanolone; 17alpha-hydroxyprogesterone; 17alpha-hydroxypregnenolone; 5alpha-pregnane-3,20-dione; cholesterol-ester-palm; pregnenolone sulfate; 17alpha-hydroxypregnenolone sulfate; 24-hydroxycholesterol; 26-hydroxycholesterol; 25-hydroxycholesterol; desmosterol; cholesterol-sulfate; 3-iodo-L-tyrosine; 3,5-diiodo-L-tyrosine; 13-cis-retinoate; 9-cis-retinoate; 2,5-dihydroxybenzoate; 3,4-dihydroxymandelate; formyl-N-acetyl-5-methoxykynurenamine; peroxynitrite; (18R)-HEPE; 5(S)-HEPE; 5,15-DiHETE; 15-deoxy-prostaglandin J2; 11-dehydro-thromboxane B2; 4-hydroxy-2-nonenal; homocysteine-thiolactone; gamma-glutamyl-cysteine; N8-acetylspermidine; 5-methoxytryptophol; melatonin; 6-hydroxymelatonin; tryptamine; picolinic acid; N-methylsalsolinol; salsolinol; uroporphyrin I; N-methylhistamine; porphobilinogen; 1,3-diaminopropane; methylamine; propane-1,2-diol; S-adenosylmethioninamine; L-xylulose; D-xylulose; malonic-dialdehyde; sphingosine; hexadecenoylcarnitine(9); imidazole-4-acetate; 5-hydroxytryptophol; 5,10-methylene-THF; protoporphyrin; aminoacetone; quinonoid dihydrobiopterin; sphinganine; selenomethionine; N1-acetylspermidine; calcitriol; (2S)-pristanic acid; 12,13-hydroxyoctadec-9(z)-enoate; 9,10-hydroxyoctadec-12(Z)-enoate; fructose-1,6-bisphosphate; cocaine; 5-amino-2-oxopentanoic acid; Very Low Density Lipoprotein; Intermediate Density Lipoprotein; Low Density Lipoprotein; High Density Lipoprotein; apoB100; apoC1; apoC2; apoC3; apoE; Dopamine 4-O-Sulphate; Dopamine-4-O-Glucuronide; Dopamine-3-O-Glucuronide; 5-S-glutathionyl-aminochrome reduced; 5-S-Cysteinyldopamine; 5-S-glutathionyl-dopamine; 6,7-dihydroxy-1,2,3,4-tetrahydroisoquinoline; 1,2-dehydrosalsolinol; GD3; glucosylceramide pool; GM3.
Boundary reactions, extracellular, leaves the system: CMP-N-acetylneuraminate; GD2; GD1a; 3,4-Dihydroxyphenylethanol; PI pool; 12(S)-HHT; 5-S-glutathionyl-L-dopa; 5-S-Cysteinylglycine Dopa; 5-S-cysteinyldopa; GA1; GM1alpha; GM2alpha; Ganglioside Gm1; GM1b; GD1b; GT1b; NADH; 12-dehydrocholic acid; 3-dehydrochenodeoxycholic acid; 3-dehydrocholic acid; 3-dehydro-Deoxycholate; 3-dehydro-Lithocholate; 7-dehydrochenodeoxycholic acid; 7-dehydrocholic acid; Cholic acid-24glucuronide, CA-24G; Cholic acid 3-sulfate; Chenodeoxycholic acid-24glucuronide, CDCA-24G; Chenodeoxycholic acid-3glucuronide, CDCA-3G; Coprostanol; Deoxycholic acid-24glucuronide, CDA-24G; Deoxycholic acid-3glucuronide, CDA-3G; Deoxycholic acid 3-sulfate; Glycocholic acid 3-sulfate; Glycochenodeoxycholic acid 3-sulfate; Glycodeoxycholic acid 3-sulfate; Glycoursodeoxycholic acid 3-sulfate; Hyocholic acid-24glucuronide, HCA-24G; Hyocholic acid-6glucuronide, HCA-6G; Hyodeoxycholic acid-24glucuronide, HDCA-24G; Hyodeoxycholic acid-6glucuronide, HDCA-6G; isochenodeoxycholic acid; isocholic acid; Lithocholic acid-24glucuronide, CDCA-24G; Lithocholic acid-3glucuronide, CDCA-3G; Lithocholic acid 3-sulfate; Taurocholic acid 3-sulfate; Taurochenodeoxycholic acid 3-sulfate; Taurodeoxycholic acid 3-sulfate; Tauroursodeoxycholic acid 3-sulfate; ursocholic acid; Ursodeoxycholic acid 3-sulfate; 12-HT or M-VI, 12-hydroxy tacrolimus; 13,31-O-Didesmethyl-tacrolimus; 13-O-desmethyl tacrolimus, 13-DMT or M-I; 1,4-Dihydroxy-midazolam; 13,15-O-didesmethyl tacrolimus; 15,31-O-Didesmethyl-tacrolimus; 15-DMT or M-III, 15-O-desmethyl tacrolimus; 1-hydroxy S-ibuprofen; 1-hydroxy S-ibuprofen-glucuronide; 1'-OH-midazolam-glucuronide; 1'-OH-midazolam; 2-hydroxy-atorvastatin-acid / ortho-hydroxy-atorvastatin acid; 2-hydroxy-atorvastatin-acyl-glucuronide; 2-hydroxy-atorvastatin-lactone / ortho-hydroxy-atorvastatin lactone; 2-hydroxy-atorvastatin-lactone-glucuronide; 2-hydroxy-R-ibuprofen; 2-hydroxy-S-ibuprofen; 2-hydroxy S-ibuprofen-glucuronide; 31-DMT or M-II, 31-O-desmethyl tacrolimus; 3'-alpha,5'beta-dihydroxy-pravastatin / 3'-alpha5'beta6'beta-trihydroxy pravastatin; 3',5'-dihydrodiol-simvastatin-lactone form; 3-hydroxy R-ibuprofen; 3-hydroxy S-ibuprofen; 3-hydroxy S-ibuprofen-glucuronide; 3''-hydroxy-lovastatin acid form; 3'-S-hydroxy-pravastatin; 3'-S-hydroxy-pravastatin-tetranor; 3'-hydroxy-simvastatin-acid form; 3-alpha-iso-pravastatin; 3-hydroxy-acetaminophen; 4-beta-OH-gliclazide; 4-hydroxy-atorvastatin-acid / para-hydroxy-atorvastatin acid; 4-hydroxy-atorvastatin-lactone / para-hydroxy-atorvastatin lactone; 4-OH-midazolam-glucuronide; 4-OH-midazolam; 3-keto-5,6,-dihydroxy-pravastatin; 5,6-epoxy-3-alpha-iso-pravastatin; 5-hydroxy-fluvastatin; 5-hydroxy-fluvastatin-glucuronide; 6-alpha-OH-gliclazide; 6-beta-OH-gliclazide; 6-beta-OH-gliclazide-glucuronide; 6'-beta-carboxy-simvastatin-acid form; 6-epipravastatin; 6'-beta-hydroxy-lovastatin lactone form; 6'-beta-hydroxy-methyl-simvastatin-acid form; 6'-beta-hydroxy simvastatin acid; 6'-exomethylene-lovastatin-acid form; 6'-exomethylene-lovastatin lactone form; 6-hydroxy-fluvastatin; 6-hydroxy-fluvastatin-glucuronide; 7-alpha-OH-gliclazide; 7-beta-OH-gliclazide; 7-beta-OH-gliclazide-glucuronide; 7-hydroxy-3-alpha-iso-pravastatin; acetaminophen/paracetamol; Acetaminophen glucuronide; acetaminophen-glutathione-conjugate; allopurinol; AM19 (cyclosporine); AM1A4N (cyclosporine); AM1Ac (cyclosporine); AM1A (cyclosporine); AM1AL (cyclosporine); AM1c4N9 (cyclosporine); AM1c9 (cyclosporine); AM1c (cyclosporine); AM1c-glucuronide (cyclosporine); AM1 (cyclosporine); AM4N9 (cyclosporine); AM4N (cyclosporine); AM9 (cyclosporine); atorvastatin-acid; atorvastatin-lactone; R-carboxy ibuprofen; S-carboxy ibuprofen; S-carboxy ibuprofen glucuronide; carboxy-gliclazide; cerivastatin; cerivastatin-M1; cerivastatin-M23; cerivastatin-M24; cyclosporine; cyclosporine-sulphate; cysteine-conjugate-acetaminophen; deoxy-fluvastatin-dinor; N-desisopropyl-fluvastatin; dehydro-gliclazide; desacyl dehydro-pravastatin; 31-O-Desmethyl,19-Hydroxy,37, 39-Epoxy-tacrolimus; fluvastatin; des-isopropyl-dihydro-fluvastatin-tetranor; des-isopropyl-dihydro-fluvastatin-tetranor-glucuronide; glucuronide-conjugate of 3-methoxy-acetaminophen; Gliclazide; glucuronide-thiomethyl-acetaminophen conjugate; ibuprofen-R; ibuprofen-S; ibuprofen acyl glucuronide.
Boundary reactions, extracellular, leaves the system: 3'-hydroxy-iso-delta-4',5'-hydroxy acid form of lovastatin; Losartan-E3174/ losartan-M6; Losartan; Losartan-N1-glucuronide; Losartan-M1; Losartan-M2; Losartan-M4 (glucuronide derivative); Losartan-M5; Losartan-N2-glucuronide / Losartan-M7; lovastatin lactone form; Midazolam; Midazolam-glucuronide; acetaminophen-mercapturate-conjugate/N-acetyl-cysteine-acetaminophen; Methyl-hydroxy-gliclazide; N-desmethyl-rosuvastatin; acid metabolite of nifedipine; lactone form of nifedipine; Nitropyridine metabolite of nifedipine; hydroxy metabolite of nifedipine; oxypurinol; oxypurinol-1-riboside; oxypurinol-7-riboside; des-isoproylpropionic-acid-fluvastatin; pitavastatin; pitavastatin-lactone; pitavastatin-M3; pravastatin; pravastatin glucuronide; rosuvastatin; rosuvastatin-5S-lactone; sulphate-conjugate-3-methoxy-acetaminophen; simvastatin lactone form; simvastatin dihydroxy acid form; sulphate-conjugate of thiomethyl-acetaminophen; sulphate-conjugate-acetaminophen; Tacrolimus; taurine conjugate of S-ibuprofen; threo-isomer of fluvastain; trans-lactone-fluvastatin; Torasemide; Torasemide-M1; Torasemide-M3; Torasemide-M5; triol metabolite of pravastatin; thiomethyl-sulphoxide-acetaminophen-glucuronide; thiomethyl-sulphoxide-acetaminophen-sulphate; 1-alpha,25-dihydroxyvitamin D2; 2-arachidonoylglycerol; TAG-chylomicron pool; 1,2-diacylglycerol-chylomicron pool; fatty acid-chylomicron pool; 1-acylglycerol-chylomicron pool; 1,2-diacylglycerol-VLDL pool; fatty acid-VLDL pool; 1-acylglycerol-VLDL pool; fatty acid-uptake pool; (10Z)-heptadecenoic acid; (11Z,14Z,17Z)-eicosatrienoic acid; (13Z)-eicosenoic acid; (13Z)-octadecenoic acid; (13Z,16Z)-docosadienoic acid; (7Z)-octadecenoic acid; (7Z)-tetradecenoic acid; 10,13,16,19-docosatetraenoic acid; (10Z,13Z,16Z)-docosatrienoic acid; 12,15,18,21-tetracosatetraenoic acid; 13,16,19-docosatrienoic acid; 7-palmitoleic acid; 8,11-eicosadienoic acid; 9-eicosenoic acid; 9-heptadecylenic acid; cis-cetoleic acid; heneicosanoic acid; mead acid; nonadecylic acid; physeteric acid; tricosanoic acid; tridecylic acid; ximenic acid; bile-PC pool; retinyl palmitate; Li+; guanidine; metformin; quinidine; cimetidine; (2R)-pristanic acid; 1,2-D-glucosyl-5-D-(galactosyloxy)-L-lysine-procollagen; (S)-dihydroorotate; (R)-2-hydroxyglutarate.
Boundary reactions, extracellular, both ways: palmitate; stearate; oleate; trans-4-hydroxy-L-proline; glucose; linoleate; linolenate; histidine; isoleucine; leucine; lysine; methionine; phenylalanine; threonine; tryptophan; valine; H2O; O2; asparagine; glutamine; tyrosine; arginine; glycine; proline; serine; aspartate; glutamate; Pi; sulfate; Fe2+; Na+; HCO3-; zinc; K+; Ca2+; choline; ethanolamine; Fe3+; biotin; riboflavin; pyridoxine; pantothenate; folate; chloride; alpha-tocopherol; gamma-tocopherol; thiamin; lipoic acid; adenine; adenosine; aquacob(III)alamin; cholesterol; L-carnitine; GSH; hypoxanthine; inositol; cystine; nicotinamide; retinoate; thymidine; Mg2+; Cu2+.